Reactions with no subsystem in Escherichia coli (genome 562.50417) (part 2 of 4)
Subsystem of BiGGr 562_50417, a genome-scale metabolic model of Escherichia coli (genome 562.50417). It holds 561 reactions and 218 genes.

140. Phosphatidate phosphatase (n-C14:1) (__Ecoli_panGEMs__PAPA141)
   H2O + 1,2-ditetradec-7-enoyl-sn-glycerol 3-phosphate → 1,2-di-(7Z-tetradecenoyl)-sn-glycerol + phosphate  (cytosol)
   Genes: IFLNKPJJ_02512

141. Diacylglycerol kinase (n-C14:1) (__Ecoli_panGEMs__DAGK141)
   1,2-di-(7Z-tetradecenoyl)-sn-glycerol + ATP(4-) → ADP(3-) + hydron + 1,2-ditetradec-7-enoyl-sn-glycerol 3-phosphate  (cytosol)
   Genes: IFLNKPJJ_04231

142. Enoyl-[acyl-carrier-protein] reductase (NADH) (n-C18:0) (__Ecoli_panGEMs__EAR180x)
   hydron + NADH(2-) + Trans-octadec-2-enoyl-[acyl-carrier protein] → NAD(1-) + Octadecanoyl-ACP (n-C18:0ACP)  (cytosol)
   Genes: IFLNKPJJ_02501

143. Acyl-(acyl carrier protein):phosphate acyltransferase (C18:0) (__Ecoli_panGEMs__ACPPAT180)
   hydron + Octadecanoyl-ACP (n-C18:0ACP) + phosphate → Acyl carrier protein + Octadecanoyl-phosphate (n-C18:0)  (cytosol)
   Genes: IFLNKPJJ_02692 and IFLNKPJJ_02696

144. Acyl-phosphate:glycerol-3-phosphate acyltransferase (C18:0) (__Ecoli_panGEMs__APG3PAT180)
   sn-glycerol 3-phosphate(2-) + Octadecanoyl-phosphate (n-C18:0) → 1-stearoyl-sn-glycero-3-phosphate(2-) + hydron + phosphate  (cytosol)
   Genes: IFLNKPJJ_00730

145. Enoyl-[acyl-carrier-protein] reductase (NADPH) (n-C18:0) (__Ecoli_panGEMs__EAR180y)
   hydron + NADPH(4-) + Trans-octadec-2-enoyl-[acyl-carrier protein] → NADP(3-) + Octadecanoyl-ACP (n-C18:0ACP)  (cytosol)
   Genes: IFLNKPJJ_02501

146. 3-oxoacyl-[acyl-carrier-protein] reductase (n-C16:0) (__Ecoli_panGEMs__3OAR160)
   3-Oxohexadecanoyl-[acyl-carrier protein] + hydron + NADPH(4-) ⇌ R-3-hydroxypalmitoyl-[acyl-carrier protein] + NADP(3-)  (cytosol)
   Genes: IFLNKPJJ_02693

147. 3-hydroxyacyl-[acyl-carrier-protein] dehydratase (n-C16:0) (__Ecoli_panGEMs__3HAD160)
   R-3-hydroxypalmitoyl-[acyl-carrier protein] → H2O + Trans-Hexadec-2-enoyl-[acyl-carrier protein]  (cytosol)
   Genes: IFLNKPJJ_02831 or IFLNKPJJ_03608

148. Enoyl-[acyl-carrier-protein] reductase (NADPH) (n-C16:0) (__Ecoli_panGEMs__EAR160y)
   hydron + NADPH(4-) + Trans-Hexadec-2-enoyl-[acyl-carrier protein] → NADP(3-) + Palmitoyl-ACP (n-C16:0ACP)  (cytosol)
   Genes: IFLNKPJJ_02501

149. 3-oxoacyl-[acyl-carrier-protein] synthase (n-C18:0) (__Ecoli_panGEMs__3OAS180)
   hydron + Malonyl-[acyl-carrier protein] + Palmitoyl-ACP (n-C16:0ACP) → 3-Oxooctadecanoyl-[acyl-carrier protein] + Acyl carrier protein + CO2  (cytosol)
   Genes: IFLNKPJJ_02691 or IFLNKPJJ_01527

150. 3-oxoacyl-[acyl-carrier-protein] reductase (n-C18:0) (__Ecoli_panGEMs__3OAR180)
   3-Oxooctadecanoyl-[acyl-carrier protein] + hydron + NADPH(4-) ⇌ (R)-3-Hydroxyoctadecanoyl-[acyl-carrier protein] + NADP(3-)  (cytosol)
   Genes: IFLNKPJJ_02693

151. 3-hydroxyacyl-[acyl-carrier-protein] dehydratase (n-C18:0) (__Ecoli_panGEMs__3HAD180)
   (R)-3-Hydroxyoctadecanoyl-[acyl-carrier protein] → H2O + Trans-octadec-2-enoyl-[acyl-carrier protein]  (cytosol)
   Genes: IFLNKPJJ_02831 or IFLNKPJJ_03608

152. Biomass reaction (__Ecoli_panGEMs__BIOMASS_Ec_iML1515_core_75p37M)
   0.000223 (6R)-10-formyltetrahydrofolate(2-) [cytosol] + 2.6e-05 di-mu-sulfido-diiron(2+) [cytosol] + 0.000223 3-(all-trans-octaprenyl)benzene-1,2-diol [cytosol] + 0.00026 tetra-mu3-sulfido-tetrairon(2+) [cytosol] + 0.513689 L-alanine [cytosol] + 0.000223 (S)-S-adenosyl-L-methionine [cytosol] + 0.295792 L-argininium(1+) [cytosol] + 0.241055 L-asparagine [cytosol] + 0.241055 L-aspartate(1-) [cytosol] + 75.5522 ATP(4-) [cytosol] + 2e-06 biotinate [cytosol] + 0.005205 calcium(2+) [cytosol] + 0.005205 chloride [cytosol] + 0.000576 coenzyme A(4-) [cytosol] + 2.5e-05 cobalt(2+) [cytosol] + 0.133508 CTP(4-) [cytosol] + 0.000709 copper(2+) [cytosol] + 0.09158 L-cysteine zwitterion [cytosol] + 0.026166 dATP(4-) [cytosol] + 0.027017 dCTP(4-) [cytosol] + 0.027017 dGTP(4-) [cytosol] + 0.026166 dTTP(4-) [cytosol] + 0.000223 FAD [cytosol] + 0.006715 iron(2+) [cytosol] + 0.007808 iron(3+) [cytosol] + 0.26316 L-glutamine [cytosol] + 0.26316 L-glutamate(1-) [cytosol] + 0.612638 glycine [cytosol] + 0.215096 GTP(4-) [cytosol] + 70.0288 H2O [cytosol] + 0.094738 L-histidine zwitterion [cytosol] + 0.290529 L-isoleucine zwitterion [cytosol] + 0.195193 potassium(1+) [cytosol] + 0.019456 (KDO)2-lipid IVA(6-) [extracellular space] + 0.450531 L-leucine zwitterion [cytosol] + 0.343161 L-lysinium(1+) [cytosol] + 0.153686 L-methionine [cytosol] + 0.008675 magnesium(2+) [cytosol] + 0.000223 (6R)-5,10-methylenetetrahydrofolate(2-) [cytosol] + 0.000691 manganese(2+) [cytosol] + 7e-06 molybdate [cytosol] + 0.013894 Two disacharide linked murein units, pentapeptide crosslinked tetrapeptide (A2pm->D-ala) (middle of chain) [periplasm] + 0.001831 NAD(1-) [cytosol] + 0.000447 NADP(3-) [cytosol] + 0.013013 ammonium [cytosol] + 0.000323 nickel(2+) [cytosol] + 0.063814 1,2-dihexadecanoyl-sn-glycero-3-phosphoethanolamine zwitterion [periplasm] + 0.075214 Phosphatidylethanolamine (dihexadec-9enoyl, n-C16:1) [periplasm] + 0.185265 L-phenylalanine zwitterion [cytosol] + 0.000223 ferroheme b(2-) [cytosol] + 0.221055 L-proline [cytosol] + 0.000223 pyridoxal 5'-phosphate(2-) [cytosol] + 0.000223 riboflavin [cytosol] + 0.215792 L-serine [cytosol] + 0.000223 siroheme(8-) [cytosol] + 0.004338 sulfate [cytosol] + 9.8e-05 succinyl-CoA(5-) [cytosol] + 0.000223 (6S)-5,6,7,8-tetrahydrofolate(2-) [cytosol] + 0.000223 thiamine(1+) diphosphate(3-) [cytosol] + 0.253687 L-threonine zwitterion [cytosol] + 0.056843 L-tryptophan zwitterion [cytosol] + 0.137896 L-tyrosine [cytosol] + 5.5e-05 ditrans,polycis-undecaprenyl diphosphate(3-) [cytosol] + 0.144104 UTP(4-) [cytosol] + 0.423162 L-valine zwitterion [cytosol] + 0.000341 zinc(2+) [cytosol] → 75.3772 ADP(3-) [cytosol] + 75.3772 hydron [cytosol] + 75.3732 phosphate [cytosol] + 0.773903 diphosphate(3-) [cytosol]

153. Phosphatidylserine decarboxylase (n-C16:0) (__Ecoli_panGEMs__PSD160)
   hydron + Phosphatidylserine (dihexadecanoyl, n-C16:0) → CO2 + 1,2-dihexadecanoyl-sn-glycero-3-phosphoethanolamine zwitterion  (cytosol)
   Genes: IFLNKPJJ_04080

154. Phosphatidylserine decarboxylase (n-C16:1) (__Ecoli_panGEMs__PSD161)
   hydron + Phosphatidylserine (dihexadec-9-enoyl, n-C16:1) → CO2 + Phosphatidylethanolamine (dihexadec-9enoyl, n-C16:1)  (cytosol)
   Genes: IFLNKPJJ_04080

155. Cyclopropane fatty acid synthase (Phosphatidylethanolamine, n-C16:0) (__Ecoli_panGEMs__CFAS160E)
   2 (S)-S-adenosyl-L-methionine + Phosphatidylethanolamine (dihexadec-9enoyl, n-C16:1) → 2 S-adenosyl-L-homocysteine zwitterion + Cyclopropane phosphatidylethanolamine (dihexadec-9,10-cyclo-anoyl, n-C16:0 cyclo) + 2 hydron  (cytosol)
   Genes: IFLNKPJJ_02157

156. Phosphatidylserine decarboxylase (n-C18:0) (__Ecoli_panGEMs__PSD180)
   hydron + Phosphatidylserine (dioctadecanoyl, n-C18:0) → CO2 + 1,2-distearoylphosphatidylethanolamine zwitterion  (cytosol)
   Genes: IFLNKPJJ_04080

157. FAD reductase (__Ecoli_panGEMs__FADRx2)
   FAD + hydron + NADPH(4-) → FADH2(2-) + NADP(3-)  (cytosol)
   Genes: IFLNKPJJ_01121 and IFLNKPJJ_01122

158. Fe-enterobactin reduction (Fe(III)-unloading) (__Ecoli_panGEMs__FEENTERR1)
   FADH2(2-) + 2 Fe-enterobactin → 2 enterobactin + FAD + 2 iron(2+) + 2 hydron  (cytosol)

159. SUF [2Fe-2S] Synthesis (__Ecoli_panGEMs__S2FE2SS)
   ATP(4-) + FADH2(2-) + 2 iron(2+) + H2O + SufBCD scaffold complex + 2 SufSE with bound sulfur → ADP(3-) + FAD + 7 hydron + phosphate + SufBCD with bound [2Fe-2S] cluster + 2 SufSE sulfur acceptor complex  (cytosol)
   Genes: IFLNKPJJ_02138 and IFLNKPJJ_02135 and IFLNKPJJ_02137 and IFLNKPJJ_02136 and IFLNKPJJ_02139

160. SUF [2Fe-2S] Transfer (__Ecoli_panGEMs__S2FE2ST)
   4 hydron + SufBCD with bound [2Fe-2S] cluster → di-mu-sulfido-diiron(2+) + SufBCD scaffold complex  (cytosol)
   Genes: IFLNKPJJ_02136 and IFLNKPJJ_02137 and IFLNKPJJ_02133 and IFLNKPJJ_02135

161. Biotin synthase (__Ecoli_panGEMs__BTS5)
   di-mu-sulfido-diiron(2+) + (S)-S-adenosyl-L-methionine + (4R,5S)-dethiobiotin(1-) → [2Fe-1S] desulfurated iron-sulfur cluster + biotinate + 5'-deoxyadenosine + hydron + L-methionine  (cytosol)
   Genes: IFLNKPJJ_03045

162. SUF [2Fe-2S] regeneration (__Ecoli_panGEMs__S2FE2SR)
   [2Fe-1S] desulfurated iron-sulfur cluster + ATP(4-) + H2O + SufBCD scaffold complex + SufSE with bound sulfur → ADP(3-) + 5 hydron + phosphate + SufBCD with bound [2Fe-2S] cluster + SufSE sulfur acceptor complex  (cytosol)
   Genes: IFLNKPJJ_02138 and IFLNKPJJ_02139 and IFLNKPJJ_02136 and IFLNKPJJ_02137 and IFLNKPJJ_02135

163. SUF [2Fe-2S] Synthesis II (__Ecoli_panGEMs__S2FE2SS2)
   ATP(4-) + FADH2(2-) + 2 iron(2+) + H2O + SufBCD with bound [2Fe-2S] cluster + 2 SufSE with bound sulfur → ADP(3-) + FAD + 7 hydron + phosphate + SufBCD with two bound [2Fe-2S] clusters + 2 SufSE sulfur acceptor complex  (cytosol)
   Genes: IFLNKPJJ_02138 and IFLNKPJJ_02135 and IFLNKPJJ_02137 and IFLNKPJJ_02136 and IFLNKPJJ_02139

164. SUF [4Fe-4S] Reduction (__Ecoli_panGEMs__S4FE4SR)
   FADH2(2-) + 2 hydron + SufBCD with two bound [2Fe-2S] clusters → FAD + SufBCD with bound [4Fe-4S] cluster  (cytosol)
   Genes: IFLNKPJJ_02136 and IFLNKPJJ_02137 and IFLNKPJJ_02135

165. SUF [4Fe-4S] Transfer (__Ecoli_panGEMs__S4FE4ST)
   4 hydron + SufBCD with bound [4Fe-4S] cluster → tetra-mu3-sulfido-tetrairon(2+) + SufBCD scaffold complex  (cytosol)
   Genes: IFLNKPJJ_02136 and IFLNKPJJ_02137 and IFLNKPJJ_02133 and IFLNKPJJ_02135

166. Lipoate synthase (__Ecoli_panGEMs__LIPOS)
   tetra-mu3-sulfido-tetrairon(2+) + 2 (S)-S-adenosyl-L-methionine + hydron + NAD(1-) + Octanoate (protein bound) → di-mu-sulfido-diiron(2+) + 2 5'-deoxyadenosine + 2 iron(2+) + Lipoate (protein bound) + 2 L-methionine + NADH(2-)  (cytosol)
   Genes: IFLNKPJJ_03231

167. ISC [2Fe-2S] Synthesis (__Ecoli_panGEMs__I2FE2SS)
   FADH2(2-) + 2 iron(2+) + 2 IscS with bound sulfur + IscU scaffold protein → FAD + 6 hydron + 2 IscS sulfur acceptor protein + IscU with bound [2Fe-2S] cluster  (cytosol)
   Genes: IFLNKPJJ_01334 and IFLNKPJJ_01335

168. ISC Cysteine desulfuration (__Ecoli_panGEMs__ICYSDS)
   L-cysteine zwitterion + IscS sulfur acceptor protein → L-alanine + IscS with bound sulfur  (cytosol)
   Genes: IFLNKPJJ_01334

169. MoaD sulfuration (nadh, assumed) (__Ecoli_panGEMs__MOADSUx)
   IscS with bound sulfur + MoaD Protein with bound AMP + NADH(2-) → adenosine 5'-monophosphate(2-) + IscS sulfur acceptor protein + MoaD Protein with thiocarboxylate + NAD(1-)  (cytosol)
   Genes: IFLNKPJJ_03036 and IFLNKPJJ_01334

170. Molybdopterin synthase (__Ecoli_panGEMs__MPTS)
   Cyclic pyranopterin monophosphate + copper(2+) + 2 MoaD Protein with thiocarboxylate → 5 hydron + 2 MoaD Protein with carboxylate + Molybdopterin  (cytosol)
   Genes: IFLNKPJJ_03035 and IFLNKPJJ_03036

171. Molybdopterin synthase sulfurylase (__Ecoli_panGEMs__MPTSS)
   ATP(4-) + hydron + MoaD Protein with carboxylate → MoaD Protein with bound AMP + diphosphate(3-)  (cytosol)
   Genes: IFLNKPJJ_02991

172. Molybdopterin adenylyltransferase (__Ecoli_panGEMs__MPTAT)
   ATP(4-) + hydron + Molybdopterin → Adenylated molybdopterin + diphosphate(3-)  (cytosol)
   Genes: IFLNKPJJ_03778

173. Bis-molybdenum cofactor synthase (__Ecoli_panGEMs__BMOCOS)
   Molybdenum cofactor + Adenylated molybdopterin → adenosine 5'-monophosphate(2-) + Bis-molybdenum cofactor + copper(2+)  (cytosol)
   Genes: IFLNKPJJ_02990

174. Bis-molybdopterin guanine dinucleotide synthase (single GDP) (__Ecoli_panGEMs__BMOGDS1)
   Bis-molybdenum cofactor + GTP(4-) + hydron → Bis-molybdopterin mono-guanine dinucleotide + diphosphate(3-)  (cytosol)
   Genes: IFLNKPJJ_04440 or (IFLNKPJJ_04440 and IFLNKPJJ_04441)

175. Bis-molybdopterin guanine dinucleotide synthase (__Ecoli_panGEMs__BMOGDS2)
   Bis-molybdopterin mono-guanine dinucleotide + GTP(4-) + hydron → Bis-molybdopterin guanine dinucleotide + diphosphate(3-)  (cytosol)
   Genes: (IFLNKPJJ_04440 and IFLNKPJJ_04441) or IFLNKPJJ_04440

176. Tungsten bispterin cofactor synthase (__Ecoli_panGEMs__BWCOS)
   Adenylated molybdopterin + Tungsten binding cofactor → adenosine 5'-monophosphate(2-) + Tungsten bispterin cofactor + copper(2+)  (cytosol)
   Genes: IFLNKPJJ_02990

177. Tungsten bispterin guanine dinucleotide synthase (single GDP) (__Ecoli_panGEMs__BWCOGDS1)
   Tungsten bispterin cofactor + GTP(4-) + hydron → Tungsten bispterin cofactor mono-guanine dinucleotide + diphosphate(3-)  (cytosol)
   Genes: (IFLNKPJJ_04440 and IFLNKPJJ_04441) or IFLNKPJJ_04440

178. Tungsten bispterin guanine dinucleotide synthase (__Ecoli_panGEMs__BWCOGDS2)
   Tungsten bispterin cofactor mono-guanine dinucleotide + GTP(4-) + hydron → Tungsten bispterin cofactor guanine dinucleotide + diphosphate(3-)  (cytosol)
   Genes: (IFLNKPJJ_04440 and IFLNKPJJ_04441) or IFLNKPJJ_04440

179. Tungsten pterin cofactor synthase (__Ecoli_panGEMs__WCOS)
   2 hydron + Adenylated molybdopterin + tungstate → adenosine 5'-monophosphate(2-) + copper(2+) + H2O + Tungsten binding cofactor  (cytosol)
   Genes: IFLNKPJJ_02990

180. Molybdenum cofactor synthase (__Ecoli_panGEMs__MOCOS)
   2 hydron + molybdate + Adenylated molybdopterin → adenosine 5'-monophosphate(2-) + copper(2+) + H2O + Molybdenum cofactor  (cytosol)
   Genes: IFLNKPJJ_02990

181. Molybdopterin guanine dinucleotide synthase (__Ecoli_panGEMs__MOGDS)
   GTP(4-) + hydron + Molybdenum cofactor → Molybdopterin guanine dinucleotide + diphosphate(3-)  (cytosol)
   Genes: (IFLNKPJJ_04440 and IFLNKPJJ_04441) or IFLNKPJJ_04440

182. Molybdopterin cytidine dinucleotide synthase (__Ecoli_panGEMs__MOCDS)
   CTP(4-) + hydron + Molybdenum cofactor → Molybdopterin cytosine dinucleotide + diphosphate(3-)  (cytosol)
   Genes: IFLNKPJJ_00985

183. Enoyl-[acyl-carrier-protein] reductase (NADH) (n-C14:0) (__Ecoli_panGEMs__EAR140x)
   hydron + NADH(2-) + Trans-Tetradec-2-enoyl-[acyl-carrier protein] → Myristoyl-ACP (n-C14:0ACP) + NAD(1-)  (cytosol)
   Genes: IFLNKPJJ_02501

184. Endotoxin Synthesis (myristoyl transferase) (__Ecoli_panGEMs__EDTXS4)
   KDO(2)-lipid IV(A) with palmitoleoyl + Myristoyl-ACP (n-C14:0ACP) → Acyl carrier protein + Cold adapted KDO(2)-lipid (A)  (cytosol)
   Genes: IFLNKPJJ_01967

185. Glycerol-3-phosphate acyltransferase (C14:0) (__Ecoli_panGEMs__G3PAT140)
   sn-glycerol 3-phosphate(2-) + Myristoyl-ACP (n-C14:0ACP) → 1-tetradecanoyl-sn-glycerol 3-phosphate + Acyl carrier protein  (cytosol)
   Genes: IFLNKPJJ_02692 and IFLNKPJJ_04232

186. 1-tetradecanoyl-sn-glycerol 3-phosphate O-acyltransferase (n-C14:0) (__Ecoli_panGEMs__AGPAT140)
   1-tetradecanoyl-sn-glycerol 3-phosphate + Myristoyl-ACP (n-C14:0ACP) → Acyl carrier protein + 1,2-dimyrsitoylphosphatidate(2-)  (cytosol)
   Genes: IFLNKPJJ_00773

187. 3-oxoacyl-[acyl-carrier-protein] synthase (n-C16:0) (__Ecoli_panGEMs__3OAS160)
   hydron + Malonyl-[acyl-carrier protein] + Myristoyl-ACP (n-C14:0ACP) → 3-Oxohexadecanoyl-[acyl-carrier protein] + Acyl carrier protein + CO2  (cytosol)
   Genes: IFLNKPJJ_01527 or IFLNKPJJ_02691

188. Fatty-acyl-ACP hydrolase (__Ecoli_panGEMs__FA140ACPHi)
   H2O + Myristoyl-ACP (n-C14:0ACP) → Acyl carrier protein + hydron + tetradecanoate  (cytosol)
   Genes: IFLNKPJJ_03427

189. Enoyl-[acyl-carrier-protein] reductase (NADPH) (n-C16:1) (__Ecoli_panGEMs__EAR161y)
   hydron + NADPH(4-) + Trans-3-cis-9-palmitoleoyl-[acyl-carrier protein] → Cis-hexadec-9-enoyl-[acyl-carrier protein] (n-C16:1) + NADP(3-)  (cytosol)
   Genes: IFLNKPJJ_02501

190. Glycerol-3-phosphate acyltransferase (C16:1) (__Ecoli_panGEMs__G3PAT161)
   sn-glycerol 3-phosphate(2-) + Cis-hexadec-9-enoyl-[acyl-carrier protein] (n-C16:1) → 1-hexadec-9-enoyl-sn-glycerol 3-phosphate + Acyl carrier protein  (cytosol)
   Genes: IFLNKPJJ_02692 and IFLNKPJJ_04232

191. 1-hexadec-7-enoyl-sn-glycerol 3-phosphate O-acyltransferase (n-C16:1) (__Ecoli_panGEMs__AGPAT161)
   1-hexadec-9-enoyl-sn-glycerol 3-phosphate + Cis-hexadec-9-enoyl-[acyl-carrier protein] (n-C16:1) → Acyl carrier protein + 1,2-dihexadec-9-enoyl-sn-glycerol 3-phosphate  (cytosol)
   Genes: IFLNKPJJ_00773

192. Fatty-acyl-ACP hydrolase (__Ecoli_panGEMs__FA161ACPHi)
   H2O + Cis-hexadec-9-enoyl-[acyl-carrier protein] (n-C16:1) → Acyl carrier protein + hydron + palmitoleate  (cytosol)
   Genes: IFLNKPJJ_03427

193. 3-oxoacyl-[acyl-carrier-protein] synthase (n-C14:0) (__Ecoli_panGEMs__3OAS140)
   Dodecanoyl-ACP (n-C12:0ACP) + hydron + Malonyl-[acyl-carrier protein] → 3-Oxotetradecanoyl-[acyl-carrier protein] + Acyl carrier protein + CO2  (cytosol)
   Genes: IFLNKPJJ_01527 or IFLNKPJJ_02691

194. Enoyl-[acyl-carrier-protein] reductase (NADPH) (n-C10:0) (__Ecoli_panGEMs__EAR100y)
   hydron + NADPH(4-) + Trans-Dec-2-enoyl-[acyl-carrier protein] → Decanoyl-ACP (n-C10:0ACP) + NADP(3-)  (cytosol)
   Genes: IFLNKPJJ_02501

195. Fatty-acyl-ACP hydrolase (__Ecoli_panGEMs__FA100ACPHi)
   Decanoyl-ACP (n-C10:0ACP) + H2O → Acyl carrier protein + decanoate + hydron  (cytosol)
   Genes: IFLNKPJJ_03427

196. Enoyl-[acyl-carrier-protein] reductase (NADH) (n-C12:1) (__Ecoli_panGEMs__EAR121x)
   hydron + NADH(2-) + Trans-3-cis-5-dodecenoyl-[acyl-carrier protein] → Cis-dodec-5-enoyl-[acyl-carrier protein] (n-C12:1) + NAD(1-)  (cytosol)
   Genes: IFLNKPJJ_02501

197. Sirohydrochlorin dehydrogenase (NAD) (__Ecoli_panGEMs__SHCHD2)
   precorrin-2(7-) + NAD(1-) → hydron + NADH(2-) + Sirohydrochlorin  (cytosol)
   Genes: IFLNKPJJ_00422

198. Phosphatidylserine decarboxylase (n-C14:1) (__Ecoli_panGEMs__PSD141)
   hydron + Phosphatidylserine (ditetradec-7-enoyl, n-C14:1) → CO2 + Phosphatidylethanolamine (ditetradec-7-enoyl, n-C14:1)  (cytosol)
   Genes: IFLNKPJJ_04080

199. Enoyl-[acyl-carrier-protein] reductase (NADH) (n-C10:0) (__Ecoli_panGEMs__EAR100x)
   hydron + NADH(2-) + Trans-Dec-2-enoyl-[acyl-carrier protein] → Decanoyl-ACP (n-C10:0ACP) + NAD(1-)  (cytosol)
   Genes: IFLNKPJJ_02501

200. 4-amino-2-methyl-5-phosphomethylpyrimidine synthetase (__Ecoli_panGEMs__AMPMS2)
   5-amino-1-(5-phospho-D-ribosyl)imidazole + H2O + NAD(1-) → 4-amino-2-methyl-5-phosphonatooxymethylpyrimidine(2-) + 2 formate + 3 hydron + NADH(2-)  (cytosol)
   Genes: IFLNKPJJ_04293

201. Enoyl-[acyl-carrier-protein] reductase (NADH) (n-C12:0) (__Ecoli_panGEMs__EAR120x)
   hydron + NADH(2-) + Trans-Dodec-2-enoyl-[acyl-carrier protein] → Dodecanoyl-ACP (n-C12:0ACP) + NAD(1-)  (cytosol)
   Genes: IFLNKPJJ_02501

202. Glycerol-3-phosphate acyltransferase (C12:0) (__Ecoli_panGEMs__G3PAT120)
   Dodecanoyl-ACP (n-C12:0ACP) + sn-glycerol 3-phosphate(2-) → 1-lauroyl-sn-glycerol 3-phosphate(2-) + Acyl carrier protein  (cytosol)
   Genes: IFLNKPJJ_02692 and IFLNKPJJ_04232

203. Fatty-acyl-ACP hydrolase (__Ecoli_panGEMs__FA120ACPHi)
   Dodecanoyl-ACP (n-C12:0ACP) + H2O → Acyl carrier protein + dodecanoate + hydron  (cytosol)
   Genes: IFLNKPJJ_03427

204. 2-acyl-glycerophospho-ethanolamine acyltransferase (n-C12:0) (__Ecoli_panGEMs__2AGPEAT120)
   2-Acyl-sn-glycero-3-phosphoethanolamine (n-C12:0) + ATP(4-) + dodecanoate → adenosine 5'-monophosphate(2-) + Phosphatidylethanolamine (didodecanoyl, n-C12:0) + diphosphate(3-)  (cytosol)
   Genes: IFLNKPJJ_01048

205. 2-acyl-glycerophospho-glycerol acyltransferase (n-C12:0) (__Ecoli_panGEMs__2AGPGAT120)
   2-Acyl-sn-glycero-3-phosphoglycerol (n-C12:0) + ATP(4-) + dodecanoate → adenosine 5'-monophosphate(2-) + Phosphatidylglycerol (didodecanoyl, n-C12:0) + diphosphate(3-)  (cytosol)
   Genes: IFLNKPJJ_01048

206. Enoyl-[acyl-carrier-protein] reductase (NADH) (n-C16:0) (__Ecoli_panGEMs__EAR160x)
   hydron + NADH(2-) + Trans-Hexadec-2-enoyl-[acyl-carrier protein] → NAD(1-) + Palmitoyl-ACP (n-C16:0ACP)  (cytosol)
   Genes: IFLNKPJJ_02501

207. Fatty-acyl-ACP hydrolase (__Ecoli_panGEMs__FA160ACPHi)
   H2O + Palmitoyl-ACP (n-C16:0ACP) → Acyl carrier protein + hydron + hexadecanoate  (cytosol)
   Genes: IFLNKPJJ_03427

208. Enoyl-[acyl-carrier-protein] reductase (NADPH) (n-C14:0) (__Ecoli_panGEMs__EAR140y)
   hydron + NADPH(4-) + Trans-Tetradec-2-enoyl-[acyl-carrier protein] → Myristoyl-ACP (n-C14:0ACP) + NADP(3-)  (cytosol)
   Genes: IFLNKPJJ_02501

209. Acyl-(acyl carrier protein):phosphate acyltransferase (C14:0) (__Ecoli_panGEMs__ACPPAT140)
   hydron + Myristoyl-ACP (n-C14:0ACP) + phosphate → Acyl carrier protein + Tetradecanoyl-phosphate (n-C14:0)  (cytosol)
   Genes: IFLNKPJJ_02692 and IFLNKPJJ_02696

210. Acyl-phosphate:glycerol-3-phosphate acyltransferase (C14:0) (__Ecoli_panGEMs__APG3PAT140)
   sn-glycerol 3-phosphate(2-) + Tetradecanoyl-phosphate (n-C14:0) → 1-tetradecanoyl-sn-glycerol 3-phosphate + hydron + phosphate  (cytosol)
   Genes: IFLNKPJJ_00730

211. Phosphatidylserine decarboxylase (n-C12:0) (__Ecoli_panGEMs__PSD120)
   hydron + Phosphatidylserine (didodecanoyl, n-C12:0) → CO2 + Phosphatidylethanolamine (didodecanoyl, n-C12:0)  (cytosol)
   Genes: IFLNKPJJ_04080

212. Enoyl-[acyl-carrier-protein] reductase (NADH) (n-C4:0) (__Ecoli_panGEMs__EAR40x)
   But-2-enoyl-[acyl-carrier protein] + hydron + NADH(2-) → Butyryl-ACP (n-C4:0ACP) + NAD(1-)  (cytosol)
   Genes: IFLNKPJJ_02501

213. Gamma-hydroxybutyrate dehydrogenase (NADH) (__Ecoli_panGEMs__GHBDHx)
   hydron + NADH(2-) + 4-oxobutanoate ⇌ Gamma-hydroxybutyrate + NAD(1-)  (cytosol)
   Genes: IFLNKPJJ_04413

214. Phosphatidylserine decarboxylase (n-C18:1) (__Ecoli_panGEMs__PSD181)
   hydron + Phosphatidylserine (dioctadec-11-enoyl, n-C18:1) → CO2 + Phosphatidylethanolamine (dioctadec-11-enoyl, n-C18:1)  (cytosol)
   Genes: IFLNKPJJ_04080

215. Cyclopropane fatty acid synthase (Phosphatidylethanolamine, n-C18:0) (__Ecoli_panGEMs__CFAS180E)
   2 (S)-S-adenosyl-L-methionine + Phosphatidylethanolamine (dioctadec-11-enoyl, n-C18:1) → 2 S-adenosyl-L-homocysteine zwitterion + Cyclopropane phosphatidylethanolamine (dioctadec-11,12-cyclo-anoyl, n-C18:0 cyclo) + 2 hydron  (cytosol)
   Genes: IFLNKPJJ_02157

216. Enoyl-[acyl-carrier-protein] reductase (NADH) (n-C6:0) (__Ecoli_panGEMs__EAR60x)
   hydron + NADH(2-) + Trans-Hex-2-enoyl-[acyl-carrier protein] → Hexanoyl-ACP (n-C6:0ACP) + NAD(1-)  (cytosol)
   Genes: IFLNKPJJ_02501

217. Enoyl-[acyl-carrier-protein] reductase (NADH) (n-C8:0) (__Ecoli_panGEMs__EAR80x)
   hydron + NADH(2-) + Trans-Oct-2-enoyl-[acyl-carrier protein] → NAD(1-) + Octanoyl-ACP (n-C8:0ACP)  (cytosol)
   Genes: IFLNKPJJ_02501

218. Lipoyl(octanoyl) transferase (__Ecoli_panGEMs__LIPOCT)
   hydron + Octanoyl-ACP (n-C8:0ACP) → Acyl carrier protein + Octanoate (protein bound)  (cytosol)
   Genes: IFLNKPJJ_03229

219. NADH peroxidase (NADHPO), EC 1.11.1.1
   hydrogen peroxide + hydron + NADH(2-) → 2 H2O + NAD(1-)  (cytosol)
   Genes: IFLNKPJJ_03252 and IFLNKPJJ_03253

220. Pyruvate synthase (__Ecoli_panGEMs__POR5)
   coenzyme A(4-) + 2 Flavodoxin semi oxidized + pyruvate ⇌ acetyl-CoA(4-) + CO2 + 2 Flavodoxin reduced + hydron  (cytosol)
   Genes: (IFLNKPJJ_02441 and IFLNKPJJ_03178) or (IFLNKPJJ_02441 and IFLNKPJJ_00967)

221. 2C-methyl-D-erythritol 2,4 cyclodiphosphate dehydratase (__Ecoli_panGEMs__MECDPDH5)
   2-C-methyl-D-erythritol 2,4-cyclic diphosphate(2-) + 2 Flavodoxin reduced + hydron → 2 Flavodoxin semi oxidized + (2E)-4-hydroxy-3-methylbut-2-enyl diphosphate(3-) + H2O  (cytosol)
   Genes: (IFLNKPJJ_01349 and IFLNKPJJ_00967) or (IFLNKPJJ_01349 and IFLNKPJJ_03178)

222. Flavodoxin reductase (NADPH) (__Ecoli_panGEMs__FLDR2)
   2 Flavodoxin semi oxidized + NADPH(4-) → 2 Flavodoxin reduced + hydron + NADP(3-)  (cytosol)
   Genes: (IFLNKPJJ_04369 and IFLNKPJJ_00967) or (IFLNKPJJ_04369 and IFLNKPJJ_03178)

223. Ribonucleoside-triphosphate reductase (ATP) (flavodoxin) (__Ecoli_panGEMs__RNTR1c2)
   ATP(4-) + 2 Flavodoxin reduced + 2 hydron → dATP(4-) + 2 Flavodoxin semi oxidized + H2O  (cytosol)
   Genes: (IFLNKPJJ_04369 and IFLNKPJJ_03178 and IFLNKPJJ_04000 and IFLNKPJJ_04001) or (IFLNKPJJ_04369 and IFLNKPJJ_00967 and IFLNKPJJ_04000 and IFLNKPJJ_04001) or (IFLNKPJJ_03178 and IFLNKPJJ_04000) or (IFLNKPJJ_00967 and IFLNKPJJ_04000)

224. Ribonucleoside-triphosphate reductase (GTP) (flavodoxin) (__Ecoli_panGEMs__RNTR2c2)
   2 Flavodoxin reduced + GTP(4-) + 2 hydron → dGTP(4-) + 2 Flavodoxin semi oxidized + H2O  (cytosol)
   Genes: (IFLNKPJJ_04369 and IFLNKPJJ_00967 and IFLNKPJJ_04000 and IFLNKPJJ_04001) or (IFLNKPJJ_00967 and IFLNKPJJ_04000) or (IFLNKPJJ_04369 and IFLNKPJJ_03178 and IFLNKPJJ_04000 and IFLNKPJJ_04001) or (IFLNKPJJ_03178 and IFLNKPJJ_04000)

225. Ribonucleoside-triphosphate reductase (CTP) (flavodoxin) (__Ecoli_panGEMs__RNTR3c2)
   CTP(4-) + 2 Flavodoxin reduced + 2 hydron → dCTP(4-) + 2 Flavodoxin semi oxidized + H2O  (cytosol)
   Genes: (IFLNKPJJ_04369 and IFLNKPJJ_03178 and IFLNKPJJ_04000 and IFLNKPJJ_04001) or (IFLNKPJJ_04369 and IFLNKPJJ_00967 and IFLNKPJJ_04000 and IFLNKPJJ_04001) or (IFLNKPJJ_00967 and IFLNKPJJ_04000) or (IFLNKPJJ_03178 and IFLNKPJJ_04000)

226. Ribonucleoside-triphosphate reductase (UTP) (flavodoxin) (__Ecoli_panGEMs__RNTR4c2)
   2 Flavodoxin reduced + 2 hydron + UTP(4-) → dUTP(4-) + 2 Flavodoxin semi oxidized + H2O  (cytosol)
   Genes: (IFLNKPJJ_04369 and IFLNKPJJ_03178 and IFLNKPJJ_04000 and IFLNKPJJ_04001) or (IFLNKPJJ_04369 and IFLNKPJJ_00967 and IFLNKPJJ_04000 and IFLNKPJJ_04001) or (IFLNKPJJ_03178 and IFLNKPJJ_04000) or (IFLNKPJJ_00967 and IFLNKPJJ_04000)

227. 3-Oxo-glutaryl-[ACP] methyl ester synthase (__Ecoli_panGEMs__OGMEACPS)
   hydron + Malonyl-[acyl-carrier protein] + malonyl-CoA methyl ester(4-) → CO2 + coenzyme A(4-) + 3-Oxo-glutaryl-[acyl-carrier protein] methyl ester  (cytosol)
   Genes: IFLNKPJJ_02695

228. 3-Oxo-glutaryl-[ACP] methyl ester reductase (__Ecoli_panGEMs__OGMEACPR)
   hydron + NADPH(4-) + 3-Oxo-glutaryl-[acyl-carrier protein] methyl ester → 3-Hydroxyglutaryl-[acyl-carrier protein] methyl ester + NADP(3-)  (cytosol)
   Genes: IFLNKPJJ_02693

229. 3-Oxo-glutaryl-[ACP] methyl ester dehydratase (__Ecoli_panGEMs__OGMEACPD)
   3-Hydroxyglutaryl-[acyl-carrier protein] methyl ester → Enoylglutaryl-[acyl-carrier protein] methyl ester + H2O  (cytosol)
   Genes: IFLNKPJJ_03608

230. Enoylglutaryl-[ACP] methyl ester reductase (__Ecoli_panGEMs__EGMEACPR)
   Enoylglutaryl-[acyl-carrier protein] methyl ester + hydron + NADPH(4-) → Glutaryl-[acyl-carrier protein] methyl ester + NADP(3-)  (cytosol)
   Genes: IFLNKPJJ_02501

231. 3-Oxo-pimeloyl-[ACP] methyl ester synthase (__Ecoli_panGEMs__OPMEACPS)
   Glutaryl-[acyl-carrier protein] methyl ester + hydron + Malonyl-[acyl-carrier protein] → Acyl carrier protein + CO2 + 3-Oxo-pimeloyl-[acyl-carrier protein] methyl ester  (cytosol)
   Genes: IFLNKPJJ_01527

232. 3-Oxo-pimeloyl-[ACP] methyl ester reductase (__Ecoli_panGEMs__OPMEACPR)
   hydron + NADPH(4-) + 3-Oxo-pimeloyl-[acyl-carrier protein] methyl ester → 3-Hydroxypimeloyl-[acyl-carrier protein] methyl ester + NADP(3-)  (cytosol)
   Genes: IFLNKPJJ_02693

233. 3-Oxo-pimeloyl-[ACP] methyl ester dehydratase (__Ecoli_panGEMs__OPMEACPD)
   3-Hydroxypimeloyl-[acyl-carrier protein] methyl ester → Enoylpimeloyl-[acyl-carrier protein] methyl ester + H2O  (cytosol)
   Genes: IFLNKPJJ_03608

234. Enoylpimeloyl-[ACP] methyl ester reductase (__Ecoli_panGEMs__EPMEACPR)
   Enoylpimeloyl-[acyl-carrier protein] methyl ester + hydron + NADPH(4-) → NADP(3-) + Pimeloyl-[acyl-carrier protein] methyl ester  (cytosol)
   Genes: IFLNKPJJ_02501

235. Pimeloyl-[ACP] methyl ester esterase (__Ecoli_panGEMs__PMEACPE)
   H2O + Pimeloyl-[acyl-carrier protein] methyl ester → methanol + Pimeloyl-[acyl-carrier protein]  (cytosol)
   Genes: IFLNKPJJ_00379

236. 8-amino-7-oxononanoate synthase (__Ecoli_panGEMs__AOXSr2)
   L-alanine + Pimeloyl-[acyl-carrier protein] → (8S)-8-amino-7-oxononanoic acid zwitterion + Acyl carrier protein + CO2  (cytosol)
   Genes: IFLNKPJJ_03044

237. 3-hydroxy-2,4-pentadione 5-phosphate thiolase (__Ecoli_panGEMs__PAI2T)
   coenzyme A(4-) + 3-hydroxy-5-phosphonooxypentane-2,4-dione → acetyl-CoA(4-) + glycerone phosphate(2-)  (cytosol)
   Genes: IFLNKPJJ_02302

238. DTDP-4-amino-4,6-dideoxy-D-glucose acetyltransferase (__Ecoli_panGEMs__TDPADGAT)
   acetyl-CoA(4-) + DTDP-4-amino-4,6-dideoxy-D-galactose → coenzyme A(4-) + DTDP-4-acetamido-4,6-dideoxy-D-galactose + hydron  (cytosol)
   Genes: IFLNKPJJ_04506

239. DTDP-N-4-acetamido-4,6-dideoxy-D-galactose transferase (__Ecoli_panGEMs__AADDGT)
   DTDP-4-acetamido-4,6-dideoxy-D-galactose + beta-D-ManNAcA-(1->4)-alpha-D-GlcNAc-1-diphospho-ditrans,polycis-undecaprenol(3-) → dTDP(3-) + hydron + alpha-D-FucNAc4-(1->4)-beta-D-ManNAcA-(1->4)-D-GlcNAc-undecaprenyl diphosphate(3-)  (cytosol)
   Genes: IFLNKPJJ_04503

240. Acyl-(acyl carrier protein):phosphate acyltransferase (C14:1) (__Ecoli_panGEMs__ACPPAT141)
   hydron + phosphate + Cis-tetradec-7-enoyl-[acyl-carrier protein] (n-C14:1) → Acyl carrier protein + Tetradecanoyl-phosphate (n-C14:1)  (cytosol)
   Genes: IFLNKPJJ_02692 and IFLNKPJJ_02696

241. Acyl-phosphate:glycerol-3-phosphate acyltransferase (C14:1) (__Ecoli_panGEMs__APG3PAT141)
   sn-glycerol 3-phosphate(2-) + Tetradecanoyl-phosphate (n-C14:1) → 1-tetradec-7-enoyl-sn-glycerol 3-phosphate + hydron + phosphate  (cytosol)
   Genes: IFLNKPJJ_00730

242. Acyl-(acyl carrier protein):phosphate acyltransferase (C16:1) (__Ecoli_panGEMs__ACPPAT161)
   hydron + Cis-hexadec-9-enoyl-[acyl-carrier protein] (n-C16:1) + phosphate → Acyl carrier protein + Hexadecanoyl-phosphate (n-C16:1)  (cytosol)
   Genes: IFLNKPJJ_02692 and IFLNKPJJ_02696

243. Acyl-phosphate:glycerol-3-phosphate acyltransferase (C16:1) (__Ecoli_panGEMs__APG3PAT161)
   sn-glycerol 3-phosphate(2-) + Hexadecanoyl-phosphate (n-C16:1) → 1-hexadec-9-enoyl-sn-glycerol 3-phosphate + hydron + phosphate  (cytosol)
   Genes: IFLNKPJJ_00730

244. ISC [4Fe-4S] Reduction (__Ecoli_panGEMs__I4FE4SR)
   FADH2(2-) + 2 hydron + IscU with two bound [2Fe-2S] clusters → FAD + IscU with bound [4Fe-4S] cluster  (cytosol)
   Genes: IFLNKPJJ_01335

245. ISC [4Fe-4S] Transfer (__Ecoli_panGEMs__I4FE4ST)
   4 hydron + IscU with bound [4Fe-4S] cluster → tetra-mu3-sulfido-tetrairon(2+) + IscU scaffold protein  (cytosol)
   Genes: IFLNKPJJ_01335 and IFLNKPJJ_01336

246. Iron-sulfur cluster damage (peroxide, spontaneous) (__Ecoli_panGEMs__FESD1s)
   2 tetra-mu3-sulfido-tetrairon(2+) + hydrogen peroxide + 2 hydron → 2 [3Fe-4S] damaged iron-sulfur cluster + 2 iron(3+) + 2 H2O  (cytosol)
   Genes: GAP

247. Iron-sulfur cluster repair (__Ecoli_panGEMs__FESR)
   [3Fe-4S] damaged iron-sulfur cluster + iron(2+) → tetra-mu3-sulfido-tetrairon(2+)  (cytosol)
   Genes: IFLNKPJJ_04024

248. Iron-sulfur cluster damage (nitrous oxide, spontaneous) (__Ecoli_panGEMs__FESD2s)
   2 tetra-mu3-sulfido-tetrairon(2+) + 2 hydron + 2 nitric oxide → 2 [3Fe-4S] damaged iron-sulfur cluster + 2 iron(3+) + H2O + dinitrogen oxide  (cytosol)
   Genes: GAP

249. ISC [2Fe-2S] regeneration (__Ecoli_panGEMs__I2FE2SR)
   [2Fe-1S] desulfurated iron-sulfur cluster + IscS with bound sulfur + IscU scaffold protein → 4 hydron + IscS sulfur acceptor protein + IscU with bound [2Fe-2S] cluster  (cytosol)
   Genes: IFLNKPJJ_01335 and IFLNKPJJ_01334

250. ISC [2Fe-2S] Transfer (__Ecoli_panGEMs__I2FE2ST)
   4 hydron + IscU with bound [2Fe-2S] cluster → di-mu-sulfido-diiron(2+) + IscU scaffold protein  (cytosol)
   Genes: IFLNKPJJ_01335 and IFLNKPJJ_01336

251. ISC [2Fe-2S] Synthesis II (__Ecoli_panGEMs__I2FE2SS2)
   FADH2(2-) + 2 iron(2+) + 2 IscS with bound sulfur + IscU with bound [2Fe-2S] cluster → FAD + 6 hydron + 2 IscS sulfur acceptor protein + IscU with two bound [2Fe-2S] clusters  (cytosol)
   Genes: IFLNKPJJ_01334 and IFLNKPJJ_01335

252. Aminomethyltransferase (THFAT:2)
   (6S)-5-formyltetrahydrofolate(2-) + hydron → H2O + (6R)-5,10-methenyltetrahydrofolate  (cytosol)
   Genes: IFLNKPJJ_00950

253. Acyl-(acyl carrier protein):phosphate acyltransferase (C12:0) (__Ecoli_panGEMs__ACPPAT120)
   Dodecanoyl-ACP (n-C12:0ACP) + hydron + phosphate → Acyl carrier protein + Dodecanoly-phosphate (n-C12:0)  (cytosol)
   Genes: IFLNKPJJ_02692 and IFLNKPJJ_02696

254. Acyl-phosphate:glycerol-3-phosphate acyltransferase (C12:0) (__Ecoli_panGEMs__APG3PAT120)
   Dodecanoly-phosphate (n-C12:0) + sn-glycerol 3-phosphate(2-) → 1-lauroyl-sn-glycerol 3-phosphate(2-) + hydron + phosphate  (cytosol)
   Genes: IFLNKPJJ_00730

255. Acyl-(acyl carrier protein):phosphate acyltransferase (C16:0) (__Ecoli_panGEMs__ACPPAT160)
   hydron + Palmitoyl-ACP (n-C16:0ACP) + phosphate → Acyl carrier protein + Hexadecanoyl-phosphate (n-C16:0)  (cytosol)
   Genes: IFLNKPJJ_02692 and IFLNKPJJ_02696

256. Acylphosphatase (C16:0) (__Ecoli_panGEMs__APH160)
   H2O + Hexadecanoyl-phosphate (n-C16:0) → 2 hydron + hexadecanoate + phosphate  (cytosol)
   Genes: IFLNKPJJ_02817

257. Dihydropteridine reductase (__Ecoli_panGEMs__DHPTDNR)
   6,7-Dihydropteridine + 3 hydron + NADPH(4-) → NADP(3-) + 5,6,7,8-tetrahydropteridine  (cytosol)
   Genes: IFLNKPJJ_03284

258. Dihydropteridine reductase (NADH) (__Ecoli_panGEMs__DHPTDNRN)
   6,7-Dihydropteridine + 3 hydron + NADH(2-) → NAD(1-) + 5,6,7,8-tetrahydropteridine  (cytosol)
   Genes: IFLNKPJJ_03284

259. Thiazole phosphate synthesis (__Ecoli_panGEMs__THZPSN3)
   ATP(4-) + dehydroglycinate + 1-deoxy-D-xylulose 5-phosphate(2-) + hydron + IscS with bound sulfur + NADPH(4-) → 4-methyl-5-(2-phosphonatooxyethyl)thiazole(2-) + adenosine 5'-monophosphate(2-) + CO2 + 2 H2O + IscS sulfur acceptor protein + NADP(3-) + diphosphate(3-)  (cytosol)
   Genes: IFLNKPJJ_03408 and IFLNKPJJ_04298 and IFLNKPJJ_01334 and IFLNKPJJ_04295 and IFLNKPJJ_04296

260. Octanoate non-lipoylated apo domain ligase (__Ecoli_panGEMs__OCTNLL)
   ATP(4-) + hydron + octanoate → adenosine 5'-monophosphate(2-) + Octanoate (protein bound) + diphosphate(3-)  (cytosol)
   Genes: IFLNKPJJ_03803

261. 2-acyl-glycerophospho-glycerol acyltransferase (n-C16:0) (__Ecoli_panGEMs__2AGPGAT160)
   2-Acyl-sn-glycero-3-phosphoglycerol (n-C16:0) + ATP(4-) + hexadecanoate → adenosine 5'-monophosphate(2-) + Phosphatidylglycerol (dihexadecanoyl, n-C16:0) + diphosphate(3-)  (cytosol)
   Genes: IFLNKPJJ_01048

262. Lysophospholipase L2 (acyltransferase, 2-acyl-glycerophosphoglycerol, n-C16:0) (__Ecoli_panGEMs__LPLIPAL2ATG160)
   2-Acyl-sn-glycero-3-phosphoglycerol (n-C16:0) + Phosphatidylglycerol (dihexadecanoyl, n-C16:0) → Acyl phosphatidylglycerol (n-C16:0) + sn-glycero-3-phosphoglycerol(1-)  (cytosol)
   Genes: IFLNKPJJ_04471

263. Lysophospholipase L2 (acyltransferase, 2-acyl-glycerophosphoethanolamine, n-C16:0) (__Ecoli_panGEMs__LPLIPAL2ATE160)
   2-hexadecanoyl-sn-glycero-3-phosphoethanolamine zwitterion + Phosphatidylglycerol (dihexadecanoyl, n-C16:0) → Acyl phosphatidylglycerol (n-C16:0) + glycerophosphatidylethanolamine  (cytosol)
   Genes: IFLNKPJJ_04471

264. Acyl-phosphate:glycerol-3-phosphate acyltransferase (C16:0) (__Ecoli_panGEMs__APG3PAT160)
   sn-glycerol 3-phosphate(2-) + Hexadecanoyl-phosphate (n-C16:0) → 1-palmitoyl-sn-glycerol 3-phosphate(2-) + hydron + phosphate  (cytosol)
   Genes: IFLNKPJJ_00730

265. Acylphosphatase (C12:0) (__Ecoli_panGEMs__APH120)
   Dodecanoly-phosphate (n-C12:0) + H2O → dodecanoate + 2 hydron + phosphate  (cytosol)
   Genes: IFLNKPJJ_02817

266. Acylphosphatase (C16:1) (__Ecoli_panGEMs__APH161)
   H2O + Hexadecanoyl-phosphate (n-C16:1) → 2 hydron + palmitoleate + phosphate  (cytosol)
   Genes: IFLNKPJJ_02817

267. 2-acyl-glycerophospho-ethanolamine acyltransferase (n-C16:1) (__Ecoli_panGEMs__2AGPEAT161)
   2-Acyl-sn-glycero-3-phosphoethanolamine (n-C16:1) + ATP(4-) + palmitoleate → adenosine 5'-monophosphate(2-) + Phosphatidylethanolamine (dihexadec-9enoyl, n-C16:1) + diphosphate(3-)  (cytosol)
   Genes: IFLNKPJJ_01048

268. 2-acyl-glycerophospho-glycerol acyltransferase (n-C16:1) (__Ecoli_panGEMs__2AGPGAT161)
   2-Acyl-sn-glycero-3-phosphoglycerol (n-C16:1) + ATP(4-) + palmitoleate → adenosine 5'-monophosphate(2-) + Phosphatidylglycerol (dihexadec-9-enoyl, n-C16:1) + diphosphate(3-)  (cytosol)
   Genes: IFLNKPJJ_01048

269. Lysophospholipase L2 (acyltransferase, 2-acyl-glycerophosphoglycerol, n-C16:1) (__Ecoli_panGEMs__LPLIPAL2ATG161)
   2-Acyl-sn-glycero-3-phosphoglycerol (n-C16:1) + Phosphatidylglycerol (dihexadec-9-enoyl, n-C16:1) → Acyl phosphatidylglycerol (n-C16:1) + sn-glycero-3-phosphoglycerol(1-)  (cytosol)
   Genes: IFLNKPJJ_04471

270. Cyclopropane fatty acid synthase (Phosphatidylglycerol, n-C16:0) (__Ecoli_panGEMs__CFAS160G)
   2 (S)-S-adenosyl-L-methionine + Phosphatidylglycerol (dihexadec-9-enoyl, n-C16:1) → 2 S-adenosyl-L-homocysteine zwitterion + Cyclopropane phosphatidylglycerol (dihexadec-9,10-cyclo-anoyl, n-C16:0 cyclo) + 2 hydron  (cytosol)
   Genes: IFLNKPJJ_02157

271. Lysophospholipase L2 (acyltransferase, 2-acyl-glycerophosphoethanolamine, n-C16:1) (__Ecoli_panGEMs__LPLIPAL2ATE161)
   2-Acyl-sn-glycero-3-phosphoethanolamine (n-C16:1) + Phosphatidylglycerol (dihexadec-9-enoyl, n-C16:1) → Acyl phosphatidylglycerol (n-C16:1) + glycerophosphatidylethanolamine  (cytosol)
   Genes: IFLNKPJJ_04471

272. Acylphosphatase (C14:1) (__Ecoli_panGEMs__APH141)
   H2O + Tetradecanoyl-phosphate (n-C14:1) → 2 hydron + phosphate + myristoleate  (cytosol)
   Genes: IFLNKPJJ_02817

273. 2-acyl-glycerophospho-ethanolamine acyltransferase (n-C14:1) (__Ecoli_panGEMs__2AGPEAT141)
   2-Acyl-sn-glycero-3-phosphoethanolamine (n-C14:1) + ATP(4-) + myristoleate → adenosine 5'-monophosphate(2-) + Phosphatidylethanolamine (ditetradec-7-enoyl, n-C14:1) + diphosphate(3-)  (cytosol)
   Genes: IFLNKPJJ_01048

274. 2-acyl-glycerophospho-glycerol acyltransferase (n-C14:1) (__Ecoli_panGEMs__2AGPGAT141)
   2-Acyl-sn-glycero-3-phosphoglycerol (n-C14:1) + ATP(4-) + myristoleate → adenosine 5'-monophosphate(2-) + Phosphatidylglycerol (ditetradec-7-enoyl, n-C14:1) + diphosphate(3-)  (cytosol)
   Genes: IFLNKPJJ_01048